One subsystem of KBase model GCF_000478885.1, a genome-scale metabolic model of Adlercreutzia equolifaciens DSM 19450: 16 reactions and 11 genes.
The model file names no subsystems; reactions are grouped by the subsystem or pathway that their identifiers have in BiGG, VMH, KEGG or MetaCyc, so a group may be only a fragment of its pathway.

1. ATP:shikimate 3-phosphotransferase, EC 2.7.1.71
   ATP + Shikimate <-> ADP + H+ + 3-phosphoshikimate  (cytosol)
   Genes: AEQU_RS00690 and AEQU_RS03010

2. Phosphoenolpyruvate:3-phosphoshikimate 5-O-(1-carboxyvinyl)-transferase, EC 2.5.1.19
   Phosphoenolpyruvate + 3-phosphoshikimate <-> Phosphate + 5-O--1-Carboxyvinyl-3-phosphoshikimate  (cytosol)
   Genes: aroA

3. 5-O-(1-Carboxyvinyl)-3-phosphoshikimate phosphate-lyase (chorismate-forming), EC 4.2.3.5
   5-O--1-Carboxyvinyl-3-phosphoshikimate -> Phosphate + Chorismate  (cytosol)
   Genes: aroC

4. Chorismate pyruvatemutase, EC 5.4.99.5
   Chorismate -> Prephenate  (cytosol)

5. Prephenate:NAD+ oxidoreductase(decarboxylating), EC 1.3.1.12
   NAD + Prephenate -> NADH + CO2 + p-hydroxyphenylpyruvate  (cytosol)
   Genes: AEQU_RS04130

6. Prephenate:NADP+ oxidoreductase(decarboxylating), EC 1.3.1.13
   NADP + Prephenate -> NADPH + CO2 + p-hydroxyphenylpyruvate  (cytosol)
   Genes: AEQU_RS04130

7. prephenate hydro-lyase (decarboxylating; phenylpyruvate-forming), EC 4.2.1.51, 4.2.1.91
   H+ + Prephenate -> H2O + CO2 + Phenylpyruvate  (cytosol)
   Genes: pheA

8. L-arogenate:2-oxoglutarate aminotransferase, EC 2.6.1.57, 2.6.1.78
   Oxaloacetate + Pretyrosine <-> L-Aspartate + Prephenate  (cytosol)
   Genes: AEQU_RS01960

9. chorismate pyruvate-lyase (amino-accepting; anthranilate-forming), EC 4.1.3.27
   NH3 + Chorismate -> H2O + Pyruvate + H+ + Anthranilate  (cytosol)

10. N-(5-Phospho-D-ribosyl)anthranilate:pyrophosphate phosphoribosyl-transferase, EC 2.4.2.18
   Anthranilate + PRPP -> PPi + H+ + N-5-phosphoribosyl-anthranilate  (cytosol)

11. N-(5-Phospho-beta-D-ribosyl)anthranilate ketol-isomerase, EC 5.3.1.24
   N-5-phosphoribosyl-anthranilate -> 1-(2-carboxyphenylamino)-1-deoxyribulose 5-phosphate  (cytosol)

12. 1-(2-Carboxyphenylamino)-1-deoxy-D-ribulose-5-phosphate carboxy-lyase(cyclizing), EC 4.1.1.48
   H+ + 1-(2-carboxyphenylamino)-1-deoxyribulose 5-phosphate -> H2O + CO2 + Indoleglycerol phosphate  (cytosol)

13. Shikimate:NADP+ 3-oxidoreductase, EC 1.1.1.25, 1.1.1.282
   NADP + Shikimate <-> NADPH + H+ + 3-Dehydroshikimate  (cytosol)
   Genes: AEQU_RS02995

14. Phosphoenolpyruvate:D-erythrose-4-phosphate C-(1-carboxyvinyl)transferase (phosphate hydrolysing, 2-carboxy-2-oxoethyl-forming), EC 2.5.1.54, 4.1.2.15
   H2O + Phosphoenolpyruvate + D-Erythrose4-phosphate -> Phosphate + DAHP  (cytosol)
   Genes: aroF

15. 2-Dehydro-3-deoxy-D-arabino-heptonate 7-phosphate phosphate-lyase (cyclyzing), EC 4.2.3.4
   DAHP -> Phosphate + 5-Dehydroquinate  (cytosol)
   Genes: aroB

16. 3-Dehydroquinate hydro-lyase, EC 4.2.1.10
   5-Dehydroquinate -> H2O + 3-Dehydroshikimate  (cytosol)
   Genes: aroQ

Genes: AEQU_RS00690, AEQU_RS03010, AEQU_RS04130, aroB, AEQU_RS02995, pheA, aroC, AEQU_RS01960, aroA, aroQ, aroF

Subsystem: Phenylalanine, tyrosine and tryptophan biosynthesis